# Cardiolipin Biosynthesis CL(12:0/13:0/a-15:0/i-16:0) (SMP0189709)

Organism: Homo sapiens
Category: Metabolite Pathway / Metabolic

## Summary
Cardiolipin (CL) is an important component of the inner mitochondrial membrane where it constitutes about 20% of the total lipid composition. It is essential for the optimal function of numerous enzymes that are involved in mitochondrial energy metabolism (Wikipedia). Cardiolipin biosynthesis occurs mainly in the mitochondria, but there also exists an alternative synthesis route for CDP-diacylglycerol that takes place in the endoplasmic reticulum. This second route may supplement this pathway. All membrane-localized enzymes are coloured dark green in the image. First, dihydroxyacetone phosphate (or glycerone phosphate) from glycolysis is used by the cytosolic enzyme glycerol-3-phosphate dehydrogenase [NAD(+)] to synthesize sn-glycerol 3-phosphate. Second, the mitochondrial outer membrane enzyme glycerol-3-phosphate acyltransferase esterifies an acyl-group to the sn-1 position of sn-glycerol 3-phosphate to form 1-acyl-sn-glycerol 3-phosphate (lysophosphatidic acid or LPA). Third, the enzyme 1-acyl-sn-glycerol-3-phosphate acyltransferase converts LPA into phosphatidic acid (PA or 1,2-diacyl-sn-glycerol 3-phosphate) by esterifying an acyl-group to the sn-2 position of the glycerol backbone. PA is then transferred to the inner mitochondrial membrane to continue cardiolipin synthesis. Fourth, magnesium-dependent phosphatidate cytidylyltransferase catalyzes the conversion of PA into CDP-diacylglycerol. Fifth, CDP-diacylglycerol--glycerol-3-phosphate 3-phosphatidyltransferase synthesizes phosphatidylglycerophosphate (PGP). Sixth, phosphatidylglycerophosphatase and protein-tyrosine phosphatase dephosphorylates PGP to form phosphatidylglycerol (PG). Last, cardiolipin synthase catalyzes the synthesis of cardiolipin by transferring a phosphatidyl group from a second CDP-diacylglycerol to PG. It requires a divalent metal cation cofactor.

## Reactions among these elements
1. Dihydroxyacetone phosphate + NADH => Glycerol 3-phosphate + NAD; catalysed by Glycerol-3-phosphate dehydrogenase [NAD(+)], cytoplasmic (GPD1)
2. Lauroyl-CoA + Glycerol 3-phosphate => Coenzyme A + LysoPA(12:0/0:0); catalysed by Glycerol-3-phosphate acyltransferase (GPAM), glycerol-3-phosphate acyltransferase

## Proteins
Glycerol-3-phosphate dehydrogenase [NAD(+)], cytoplasmic (GPD1, P21695); 1-Acyl-sn-glycerol-3-phosphate acyltransferase epsilon (AGPAT5, Q9NUQ2); Phosphatidate cytidylyltransferase 2 (CDS2, O95674); CDP-diacylglycerol--glycerol-3-phosphate 3-phosphatidyltransferase, mitochondrial (PGS1, Q32NB8); Phosphatidylglycerophosphatase and protein-tyrosine phosphatase 1 (PTPMT1, Q8WUK0); Cardiolipin synthase (CRLS1, Q9UJA2); Glycerol-3-phosphate acyltransferase

## Genes in the diagram
GPAM

## Metabolites
CDP-DG(a-15:0/i-16:0); Coenzyme A; Cytidine monophosphate; Cytidine triphosphate; Dihydroxyacetone phosphate; Glycerol 3-phosphate; Hydrogen Ion; Lauroyl-CoA; LysoPA(12:0/0:0); NAD; NADH; PG(16:0/16:0); Phosphate; Pyrophosphate; Tridecanoyl-CoA; Water

## References
PMID 16678169, PMID 21173190, PMID 22409430, PMID 18238778, PMID 16460752, PMID 24549054, PMID 7772607, PMID 14702039, PMID 17974005